76123.5 (emmamglass/PATHGENN): Chloroalkane and chloroalkene degradation
Organism: Hoylesella enoeca
4 reactions and 3 genes.
The model file names no subsystems; reactions are grouped by the subsystem or pathway that their identifiers have in BiGG, VMH, KEGG or MetaCyc, so a group may be only a fragment of its pathway.
Gene identifiers with a prefix, such as dia:Dtpsy_1592, appear to be sequence matches in KEGG and can belong to other species.

reaction | equation | compartment | EC | gene rule | PMID
cis-1,3-Dichloropropene chlorohydrolase | cis-1,3-Dichloropropene + H2O ⇌ cis-3-Chloro-2-propene-1-ol + H+ + Cl- | cytosol | 3.8.1.5 | dia:Dtpsy_1592 | -
1,2-Dichloroethane halidohydrolase | Dutch liquid + H2O ⇌ 2-Chloroethanol + H+ + Cl- | cytosol | 3.8.1.5 | dia:Dtpsy_1592 | -
trans-1,3-Dichloropropene chlorohydrolase | trans-1,3-Dichloropropene + H2O ⇌ trans-3-Chloro-2-propene-1-ol + H+ + Cl- | cytosol | 3.8.1.5 | dia:Dtpsy_1592 | -
Reduced Ferredoxin:Acetylene Oxidoreductase (Atp-Hydrolysing) | Ethyne + H2O + ATP + H+ + Reducedferredoxin ⇌ Ethylene + ADP + Phosphate + Oxidizedferredoxin | cytosol | 1.18.6.1 | mvn:Mevan_1152 or ddd:Dda3937_02155 | -

Genes: dia:Dtpsy_1592, mvn:Mevan_1152, ddd:Dda3937_02155